One subsystem of Serinicoccus-marinus (paromita98/RECONSTRUCTION-OF-GENOME-SCALE-METABOLIC-MODEL), a genome-scale metabolic model of Serinicoccus marinus: 3 reactions.

1. Geranylgeranyl-diphosphate:geranylgeranyl-diphosphate geranylgeranyltransferase, EC 2.5.1.32
   2 Geranylgeranyl diphosphate => PPi + H+ + Prephytoene diphosphate  (cytosol)

2. prephytoene diphosphate:geranylgeranyl-diphosphate geranylgeranyltransferase, EC 2.5.1.32
   Prephytoene diphosphate => PPi + H+ + 15-cis-Phytoene  (cytosol)

3. prephytoene diphosphate:geranylgeranyl-diphosphate geranylgeranyltransferase, EC 2.5.1.32
   Prephytoene diphosphate => PPi + H+ + Phytoene  (cytosol)

Subsystem: trans-lycopene biosynthesis II (oxygenic phototrophs and green sulfur bacteria)